One subsystem of AGORA 1.03 Actinomyces cardiffensis F0333, a genome-scale metabolic model of Actinomyces cardiffensis F0333: 19 reactions and 14 genes.

1. N-acetylornithine carbamoyltransferase
   N(2)-acetyl-L-ornithine + Carbamoyl phosphate -> N-Acetyl-L-citrulline + phosphate  (cytosol)
   Genes: 888050.3.peg.381

2. acetylornithine transaminase, EC 2.6.1.11
   N(2)-acetyl-L-ornithine + 2-Oxoglutarate <-> 2-acetamido-5-oxopentanoate + L-glutamate(1-)  (cytosol)
   Genes: 888050.3.peg.6

3. glutamate 5-kinase, EC 2.7.2.11
   ATP + L-glutamate(1-) -> ADP + L-Glutamate 5-phosphate  (cytosol)
   Genes: 888050.3.peg.73

4. Glutamate-5-semialdehyde dehydrogenase, reversible
   L-Glutamate 5-phosphate + H+ + NADPH <-> L-Glutamate 5-semialdehyde + NADP+ + phosphate  (cytosol)
   Genes: 888050.3.peg.71

5. ornithine transacetylase, EC 2.3.1.35
   N(2)-acetyl-L-ornithine + L-glutamate(1-) <-> N-acetyl-L-glutamate(2-) + Ornithine  (cytosol)
   Genes: 888050.3.peg.7

6. acetylglutamate kinase, EC 2.7.2.8
   N-acetyl-L-glutamate(2-) + ATP -> N-acetyl-L-gamma-glutamyl phosphate(3-) + ADP  (cytosol)
   Genes: 888050.3.peg.380

7. putative succinylornthine synthesis (hypothetical reaction)
   Ornithine + Succinate -> H2O + N2-Succinyl-L-ornithine  (cytosol)

8. N-succinyl-L-ornithine transcarbamylase
   Carbamoyl phosphate + N2-Succinyl-L-ornithine -> phosphate + N-succinyl-L-citrulline  (cytosol)

9. N-succinyl-L-citrulline desuccinylase (spontaneous)
   H2O + N-succinyl-L-citrulline -> L-citrulline + H+ + Succinate  (cytosol)

10. Arginine deiminase
   L-argininium(1+) + H2O -> L-citrulline + Ammonium  (cytosol)
   Genes: g.32379.CDS.655 or g.32379.CDS.655

11. L-Erythro-4-Hydroxyglutamate:2-Oxoglutarate Aminotransferase, EC 2.6.1.23
   2-Oxoglutarate + erythro-4-hydroxy-L-glutamate(1-) -> 4-hydroxy-2-oxoglutarate(2-) + L-glutamate(1-)  (cytosol)
   Genes: g.32379.CDS.1298 or g.32379.CDS.1376

12. gamma-glutamyl-gamma aminobutyric acid dehydrogenase, EC 1.2.1.-
   gamma-glutamyl-gamma-butyraldehyde + H2O + NADP+ <-> gamma-glutamyl-gamma aminobutyric acid + 2 H+ + NADPH  (cytosol)
   Genes: g.32379.CDS.762

13. Gamma-glutamyl-gamma aminobutyric acid dehydrogenase, NAD
   gamma-glutamyl-gamma-butyraldehyde + H2O + NAD+ <-> gamma-glutamyl-gamma aminobutyric acid + 2 H+ + NADH  (cytosol)
   Genes: g.32379.CDS.762

14. methylthioadenosine nucleosidase, EC 3.2.2.16, 3.2.2.9
   5-Methylthioadenosine + H2O -> 5-Methylthio-D-ribose + Adenine  (cytosol)
   Genes: g.32379.CDS.447 and g.32379.CDS.447

15. L-ProlineNADP+ 5-oxidoreductase
   NADP+ + L-proline <-> 1-Pyrroline-5-carboxylate + 2 H+ + NADPH  (cytosol)
   Genes: 888050.3.peg.1637

16. L-ProlineNAD+ 5-Oxidoreductase, EC 1.5.1.2, 1.5.99.8
   NAD+ + L-proline -> 1-Pyrroline-5-carboxylate + 2 H+ + NADH  (cytosol)
   Genes: g.32379.CDS.1646

17. Proline Dehydrogenase, EC 1.5.-.-, 1.5.99.8
   FAD + L-proline -> 1-Pyrroline-5-carboxylate + FADH2 + H+  (cytosol)
   Genes: g.32379.CDS.439

18. Proline dehydrogenase (trans-4-Hydroxy-L-proline)
   trans-4-hydroxy-L-proline + FAD <-> L-1-Pyrroline-3-hydroxy-5-carboxylate + FADH2 + H+  (cytosol)
   Genes: g.32379.CDS.439

19. Succinylarginine dihydrolase, EC 3.5.3.23
   2 H2O + 2 H+ + N2-Succinyl-L-arginine -> CO2 + 2 Ammonium + N2-Succinyl-L-ornithine  (cytosol)
   Genes: g.32379.CDS.655

Subsystem: Arginine and proline metabolism